A KEGG organism pathway
Organism: Sorangium cellulosum So ce56 (Prokaryotes > Bacteria > Myxococcota > Sorangium)
Projected from a reference pathway through KEGG orthologs, so not all of it need apply to this organism.

[Reactions]
Pectin => Pectate. Pectin + n H2O <=> n Methanol + Pectate (R02362, EC 3.1.1.11). Catalysed by pectinesterase: sce4079.
Pectate => 4-(4-Deoxy-alpha-D-gluc-4-enuronosyl)-D-galacturonate. Pectate <=> 4-(4-Deoxy-alpha-D-gluc-4-enuronosyl)-D-galacturonate + Pectate (R02361, EC 4.2.2.2). Catalysed by pectate lyase: pelB (sce4816), sce5832, pelA (sce6839); pectate lyase C: yvpA (sce4938).

This pathway is Pentose and glucuronate interconversions - Sorangium cellulosum So ce56.
KEGG pathway scl00040
Class: Metabolism > Carbohydrate metabolism
